A KEGG organism pathway
Organism: Bdellovibrio sp. KM01 (Prokaryotes > Bacteria > Bdellovibrionota > Bdellovibrio)
Genes are placed on KEGG's reference pathway by orthology. The organism may not use every step.

Reaction sequence 1:
1. D-Fructose 6-phosphate => D-Glucosamine 6-phosphate. L-Glutamine + D-Fructose 6-phosphate <=> L-Glutamate + D-Glucosamine 6-phosphate (R00768, EC 2.6.1.16). Catalysed by glutamine---fructose-6-phosphate transaminase (isomerizing): glmS (HW988_16860).
2. D-Glucosamine 6-phosphate => alpha-D-Glucosamine 1-phosphate. alpha-D-Glucosamine 1-phosphate <=> D-Glucosamine 6-phosphate (R02060, EC 5.4.2.10). Catalysed by phosphoglucosamine mutase: HW988_09995.
3. alpha-D-Glucosamine 1-phosphate => N-Acetyl-alpha-D-glucosamine 1-phosphate. Acetyl-CoA + alpha-D-Glucosamine 1-phosphate <=> CoA + N-Acetyl-alpha-D-glucosamine 1-phosphate (R05332, EC 2.3.1.157). Catalysed by bifunctional UDP-N-acetylglucosamine pyrophosphorylase / glucosamine-1-phosphate N-acetyltransferase: glmU (HW988_16865).
4. N-Acetyl-alpha-D-glucosamine 1-phosphate => UDP-N-acetyl-alpha-D-glucosamine. UTP + N-Acetyl-alpha-D-glucosamine 1-phosphate <=> Diphosphate + UDP-N-acetyl-alpha-D-glucosamine (R00416, EC 2.7.7.23). Catalysed by bifunctional UDP-N-acetylglucosamine pyrophosphorylase / glucosamine-1-phosphate N-acetyltransferase: glmU.
5. UDP-N-acetyl-alpha-D-glucosamine => UDP-N-acetyl-3-(1-carboxyvinyl)-D-glucosamine. Phosphoenolpyruvate + UDP-N-acetyl-alpha-D-glucosamine <=> UDP-N-acetyl-3-(1-carboxyvinyl)-D-glucosamine + Orthophosphate (R00660, EC 2.5.1.7). Catalysed by UDP-N-acetylglucosamine 1-carboxyvinyltransferase: murA (HW988_00325).
6. UDP-N-acetyl-3-(1-carboxyvinyl)-D-glucosamine => UDP-N-acetylmuramate. UDP-N-acetylmuramate + NAD+ <=> UDP-N-acetyl-3-(1-carboxyvinyl)-D-glucosamine + NADH + H+ (R03191, EC 1.3.1.98). Catalysed by UDP-N-acetylmuramate dehydrogenase: murB (HW988_03110). Alternatively: UDP-N-acetylmuramate + NADP+ <=> UDP-N-acetyl-3-(1-carboxyvinyl)-D-glucosamine + NADPH + H+ (R03192, EC 1.3.1.98). Catalysed by UDP-N-acetylmuramate dehydrogenase: murB.

Reaction sequence 2:
1. D-Ribulose 5-phosphate => D-Arabinose 5-phosphate. D-Arabinose 5-phosphate <=> D-Ribulose 5-phosphate (R01530, EC 5.3.1.13). Catalysed by arabinose-5-phosphate isomerase: HW988_15270.
2. D-Arabinose 5-phosphate => 3-Deoxy-D-manno-octulosonate 8-phosphate. 3-Deoxy-D-manno-octulosonate 8-phosphate + Orthophosphate <=> Phosphoenolpyruvate + D-Arabinose 5-phosphate + H2O (R03254, EC 2.5.1.55). Catalysed by 2-dehydro-3-deoxyphosphooctonate aldolase (KDO 8-P synthase): kdsA (HW988_08175).
3. 3-Deoxy-D-manno-octulosonate 8-phosphate => 3-Deoxy-D-manno-octulosonate. 3-Deoxy-D-manno-octulosonate 8-phosphate + H2O <=> 3-Deoxy-D-manno-octulosonate + Orthophosphate (R03350, EC 3.1.3.45). Catalysed by 3-deoxy-D-manno-octulosonate 8-phosphate phosphatase (KDO 8-P phosphatase): HW988_15260.
4. 3-Deoxy-D-manno-octulosonate => CMP-3-deoxy-D-manno-octulosonate. CTP + 3-Deoxy-D-manno-octulosonate <=> Diphosphate + CMP-3-deoxy-D-manno-octulosonate (R03351, EC 2.7.7.38). Catalysed by 3-deoxy-manno-octulosonate cytidylyltransferase (CMP-KDO synthetase): kdsB (HW988_15280).

Reaction sequence 3 (genes listed for only part of it):
1. Sedoheptulose 7-phosphate => D-glycero-beta-D-manno-Heptose 7-phosphate. Reaction R05645. No gene is listed for this step.
2. D-glycero-beta-D-manno-Heptose 7-phosphate => D-glycero-beta-D-manno-Heptose 1,7-bisphosphate. ATP + D-glycero-beta-D-manno-Heptose 7-phosphate <=> ADP + D-glycero-beta-D-manno-Heptose 1,7-bisphosphate (R05646, EC 2.7.1.167). Catalysed by D-glycero-beta-D-manno-heptose-7-phosphate kinase: rfaE1 (HW988_15740).
3. D-glycero-beta-D-manno-Heptose 1,7-bisphosphate => D-glycero-beta-D-manno-Heptose 1-phosphate. Reaction R05647. No gene is listed for this step.
4. D-glycero-beta-D-manno-Heptose 1-phosphate => ADP-D-glycero-beta-D-manno-heptose. ATP + D-glycero-beta-D-manno-Heptose 1-phosphate <=> Diphosphate + ADP-D-glycero-beta-D-manno-heptose (R05644, EC 2.7.7.70). Catalysed by D-glycero-beta-D-manno-heptose 1-phosphate adenylyltransferase: rfaE2 (HW988_02970).
5. ADP-D-glycero-beta-D-manno-heptose <=> ADP-L-glycero-beta-D-manno-heptose (R05176, EC 5.1.3.20). Catalysed by ADP-L-glycero-D-manno-heptose 6-epimerase: rfaD (HW988_17260).

Reaction sequence 4 (genes listed for only part of it):
1. D-Glucose 1-phosphate => dTDP-glucose. dTTP + D-Glucose 1-phosphate <=> Diphosphate + dTDP-glucose (R02328, EC 2.7.7.24). Catalysed by glucose-1-phosphate thymidylyltransferase: rfbA (HW988_08545).
2. dTDP-glucose => dTDP-4-oxo-6-deoxy-D-glucose. dTDP-glucose <=> dTDP-4-oxo-6-deoxy-D-glucose + H2O (R06513, EC 4.2.1.46). Catalysed by dTDP-glucose 4,6-dehydratase: rfbB (HW988_08540).
3. dTDP-4-oxo-6-deoxy-D-glucose => dTDP-4-dehydro-beta-L-rhamnose. Reaction R06514. No gene is listed for this step.
4. dTDP-4-dehydro-beta-L-rhamnose => dTDP-L-rhamnose. dTDP-L-rhamnose + NADP+ <=> dTDP-4-dehydro-beta-L-rhamnose + NADPH + H+ (R02777, EC 1.1.1.133). Catalysed by dTDP-4-dehydrorhamnose reductase: HW988_08675.

Reaction sequence 5 (genes listed for only part of it):
1. alpha-D-Glucose => alpha-D-Glucose 6-phosphate. Reaction R01786 or R02189. No gene is listed for this step.
2. alpha-D-Glucose 6-phosphate => D-Glucose 1-phosphate. D-Glucose 1-phosphate <=> alpha-D-Glucose 6-phosphate (R00959, EC 5.4.2.2). Catalysed by phosphomannomutase / phosphoglucomutase: HW988_00060.
3. D-Glucose 1-phosphate => UDP-glucose. UTP + D-Glucose 1-phosphate <=> Diphosphate + UDP-glucose (R00289, EC 2.7.7.9). Catalysed by UTP--glucose-1-phosphate uridylyltransferase: galU (HW988_18440).

Reaction sequence 6 (genes listed for only part of it):
1. D-Mannose => D-Mannose 6-phosphate. Reaction R01326. No gene is listed for this step.
2. D-Mannose 6-phosphate <=> D-Mannose 1-phosphate (R01818, EC 5.4.2.8). Catalysed by phosphomannomutase: HW988_08725; phosphomannomutase / phosphoglucomutase: HW988_00060.
3. D-Mannose 1-phosphate => GDP-mannose. GTP + D-Mannose 1-phosphate <=> Diphosphate + GDP-mannose (R00885, EC 2.7.7.13). Catalysed by mannose-1-phosphate guanylyltransferase: HW988_18390.

Further reactions:
CDP-glucose => CDP-4-dehydro-6-deoxy-D-glucose. CDP-glucose <=> CDP-4-dehydro-6-deoxy-D-glucose + H2O (R02426, EC 4.2.1.45). Catalysed by CDP-glucose 4,6-dehydratase: HW988_08510.
UDP-2-acetamido-2-deoxy-alpha-D-ribo-hex-3-uluronate => UDP-2-acetamido-3-amino-2,3-dideoxy-alpha-D-glucuronate. UDP-2-acetamido-2-deoxy-alpha-D-ribo-hex-3-uluronate + L-Glutamate <=> UDP-2-acetamido-3-amino-2,3-dideoxy-alpha-D-glucuronate + 2-Oxoglutarate (R10141, EC 2.6.1.98). Catalysed by UDP-2-acetamido-2-deoxy-ribo-hexuluronate aminotransferase: HW988_04335.
UDP-2-acetamido-2,6-dideoxy-beta-L-talose <=> UDP-N-acetyl-beta-L-fucosamine (R10676, EC 5.1.3.28). Catalysed by UDP-N-acetyl-L-fucosamine synthase: wecB (HW988_08685).
D-glycero-alpha-D-manno-Heptose 7-phosphate => D-glycero-alpha-D-manno-Heptose 1,7-bisphosphate. D-glycero-alpha-D-manno-Heptose 7-phosphate + ATP <=> D-glycero-alpha-D-manno-Heptose 1,7-bisphosphate + ADP (R09770, EC 2.7.1.168). Catalysed by D-glycero-alpha-D-manno-heptose-7-phosphate kinase: HW988_14160, HW988_18085.
N-Acetylmuramate => N-Acetylmuramic acid alpha-1-phosphate. N-Acetylmuramate + ATP <=> N-Acetylmuramic acid alpha-1-phosphate + ADP (R11024, EC 2.7.1.221). Catalysed by N-acetylmuramate 1-kinase: HW988_18385.
dTDP-4-oxo-6-deoxy-D-glucose => dTDP-4-amino-4,6-dideoxy-D-galactose. dTDP-4-amino-4,6-dideoxy-D-galactose + 2-Oxoglutarate <=> dTDP-4-oxo-6-deoxy-D-glucose + L-Glutamate (R04438, EC 2.6.1.59). Catalysed by dTDP-4-amino-4,6-dideoxygalactose transaminase: rffA (HW988_10275).
GDP-4-dehydro-6-deoxy-D-mannose => GDP-L-fucose. GDP-L-fucose + NADP+ <=> GDP-4-dehydro-6-deoxy-D-mannose + NADPH + H+ (R05692, EC 1.1.1.271). Catalysed by GDP-L-fucose synthase: HW988_18070.
UDP-N-acetyl-alpha-D-glucosamine <=> UDP-N-acetyl-D-mannosamine (R00420, EC 5.1.3.14). Catalysed by UDP-N-acetylglucosamine 2-epimerase (non-hydrolysing): wecB, wecB (HW988_17820).
alpha-D-Glucose 6-phosphate <=> D-Fructose 6-phosphate (R13199, EC 5.3.1.9). Catalysed by glucose-6-phosphate isomerase: HW988_15690.
N-Acetyl-D-glucosamine => N-Acetyl-alpha-D-glucosamine 1-phosphate. N-Acetyl-D-glucosamine + ATP <=> N-Acetyl-alpha-D-glucosamine 1-phosphate + ADP (R08968, EC 2.7.1.162, 2.7.1.-). Catalysed by N-acetylmuramate 1-kinase: HW988_18385.

Name of this pathway: Biosynthesis of nucleotide sugars - Bdellovibrio sp. KM01
KEGG pathway bdk01250
Class: Pathway map

Modules complete in this genome:
CMP-KDO biosynthesis, ribulose-5P => CMP-KDO (M00063)
UDP-GlcNAc biosynthesis, prokaryotes, Fru-6P => UDP-GlcNAc (M00909)
UDP-MurNAc biosynthesis, Fru-6P => UDP-MurNAc (M00995)
